Cardiolipin Biosynthesis CL(15:1(11Z)/15:1(11Z)/15:1(9Z)/25:0) (PW011819)

Organism: Saccharomyces cerevisiae S288C
Source: YMDB

Proteins
Probable 1-acyl-sn-glycerol-3-phosphate acyltransferase (SLC1, YDL052C, P33333); Glycerol-3-phosphate O-acyltransferase 1 (GPT1, YBL011W, P32784); Glycerol-3-phosphate O-acyltransferase 2 (GPT2, YKR067W, P36148); Lysophospholipid acyltransferase (ALE1, YOR175C, Q08548); CDP-diacylglycerol--glycerol-3-phosphate 3-phosphatidyltransferase (PGS1, YCL004W, P25578); Phosphatidate cytidylyltransferase (CDS1, YBR029C, P38221); Cardiolipin synthase (CRD1, YDL142C, Q07560); Lipase 5 (TGL5, YOR081C, Q12043); Lipase 4 (TGL4, YKR089C, P36165); Phosphatidylglycerophosphatase GEP4, mitochondrial (GEP4, YHR100C, P38812); Taz1p (N1NWI7); Cld1p (N1P9W4); Mitochondrial distribution and morphology protein 35 (MDM35, YKL053C-A, O60200); Mitochondrial distribution and morphology protein 10 (MDM10, YAL010C, P18409); Maintenance of mitochondrial morphology protein 1 (MMM1, YLL006W, P41800); Mitochondrial distribution and morphology protein 34 (MDM34, YGL219C, P53083); Phosphatidate cytidylyltransferase, mitochondrial (TAM41, YGR046W, P53230); Protein UPS1, mitochondrial (UPS1, YLR193C, Q05776); Lysophosphatidic acid:oleoyl-CoA acyltransferase 1 (LOA1, YPR139C, Q06508); Mitochondrial distribution and morphology protein 12 (MDM12, YOL009C, Q92328)

Metabolites
Coenzyme A; Glycerol 3-phosphate; Pyrophosphate; LPA(16:0/0:0); Cytidine triphosphate; Palmityl-CoA; Dihydroxyacetone phosphate; Cytidine monophosphate; NADPH; NADP; hexadec-2-enoyl-CoA; palmitoyl-CoA; hydron; water; phosphate; PA(16:0/16:1(9Z)); CL(15:1(11Z)/15:1(11Z)/15:1(9Z)/25:0); 1-MLCL(0:0/16:0/16:0/16:0); 2-MLCL(16:0/16:0/16:0/0:0); CDP-DG(15:1(11Z)/15:1(11Z)); CDP-DG(15:1(9Z)/25:0); PA(15:1(11Z)/15:1(11Z)); PGP(15:1(11Z)/15:1(11Z)); PG(15:1(11Z)/15:1(11Z)); Glycerone phosphate

Reactions of these enzymes among the pathway's metabolites
1. PA(15:1(11Z)/15:1(11Z)) + Hydrogen Ion + Cytidine triphosphate => Pyrophosphate + CDP-DG(15:1(11Z)/15:1(11Z)); enzyme: Phosphatidate cytidylyltransferase (CDS1), Phosphatidate cytidylyltransferase, mitochondrial (TAM41)
2. CDP-DG(15:1(11Z)/15:1(11Z)) + Glycerol 3-phosphate => PGP(15:1(11Z)/15:1(11Z)) + Hydrogen Ion + Cytidine monophosphate; enzyme: CDP-diacylglycerol--glycerol-3-phosphate 3-phosphatidyltransferase (PGS1)
3. PGP(15:1(11Z)/15:1(11Z)) + Water => Phosphate + PG(15:1(11Z)/15:1(11Z)); enzyme: Phosphatidylglycerophosphatase GEP4, mitochondrial (GEP4)
4. PG(15:1(11Z)/15:1(11Z)) + CDP-DG(15:1(9Z)/25:0) => Cytidine monophosphate + Hydrogen Ion + CL(15:1(11Z)/15:1(11Z)/15:1(9Z)/25:0); enzyme: Cardiolipin synthase (CRD1)
5. CL(15:1(11Z)/15:1(11Z)/15:1(9Z)/25:0) => 1-MLCL(0:0/16:0/16:0/16:0); enzyme: Cld1p (N1P9W4)
6. 2-MLCL(16:0/16:0/16:0/0:0) => CL(15:1(11Z)/15:1(11Z)/15:1(9Z)/25:0); enzyme: Taz1p (N1NWI7)